Drug metabolism - cytochrome P450 in an organism or community that the file does not name
Subsystem of Model Exported from COBRA Toolbox (gibbslab/GSMs), a genome-scale metabolic model of an organism or community that the file does not name. It holds 5 reactions and 82 genes.
The model file names no subsystems; reactions are grouped by the subsystem or pathway that their identifiers have in BiGG, VMH, KEGG or MetaCyc, so a group may be only a fragment of its pathway.

reaction | equation | compartment | EC | gene rule | PMID
tamoxifen,NADPH:oxygen oxidoreductase (N-oxide-forming) | H+ + NADPH + Oxygen + Tamoxifen ⇌ H2O + NADP+ + Tamoxifen N_oxide | cytosol | - | 102605841 and 102581286 and 102589357 and 102600780 and 102605500 and 107063039 and 102580947 | -
aldophosphamide:glutathione R-transferase | Glutathione + Aldophosphamide ⇌ H2O + 4_Glutathionyl cyclophosphamide | cytosol | - | 102588302 and 102604497 and 102586486 and 102604186 and 102579204 and 102580173 and 102589882 and 102592906 and 102599652 and 102585121 and 102587200 and 102602024 and 102602353 and 102603659 and 102589684 and 102599650 and 102604265 and 102589451 and 102583107 and 102583433 and 102605464 and 102597085 and 102598723 and 102601040 and 102584494 and 102602918 and 102591927 and 102592934 and 102595211 and 102578973 and 102599649 and 102597738 and 102602051 and 102602975 and 102593123 and 102598382 and 102600033 and 102590689 and 102599054 and 102600687 and 102600356 and 102601722 and 102599376 and 102597414 and 102598057 and 102603110 and 102606128 and 102606460 and 102579851 and 102599465 and 102603441 and 102601385 and 102589125 and 102601652 and 102604593 and 102604161 and 107058368 and 107059168 and 107059243 and 107057662 and 107058373 and 107059140 and 107059535 and 107059138 and 107057668 | -
alcophosphamide:NAD+ oxidoreductase | NADH + H+ + Aldophosphamide ⇌ NAD+ + Alcophosphamide | cytosol | - | (102599478 and 102585018) or (102583926 and 102584141 and 102589498 and 102581826 and 102583366 and 102577476 and 102583816 and 102591308) | -
2-phenyl-1,3-propanediol monocarbamate:NAD+ oxidoreductase | NAD+ + 2_Phenyl_1,3_propanediol monocarbamate ⇌ NADH + H+ + 3_Carbamoyl_2_phenylpropionaldehyde | cytosol | - | (102599478 and 102585018) or (102583926 and 102584141 and 102589498 and 102581826 and 102583366 and 102577476 and 102583816 and 102591308) | -
4-hydroxy-5-phenyltetrahydro-1,3-oxazin-2-one:NAD+ oxidoreductase | NAD+ + 4_Hydroxy_5_phenyltetrahydro_1,3_oxazin_2_one ⇌ NADH + H+ + 5_Phenyl_1,3_oxazinane_2,4_dione | cytosol | - | (102599478 and 102585018) or (102583926 and 102584141 and 102589498 and 102581826 and 102583366 and 102577476 and 102583816 and 102591308) | -

Genes: 102605841, 102581286, 102589357, 102600780, 102605500, 107063039, 102580947, 102588302, 102604497, 102586486, 102604186, 102579204, 102580173, 102589882, 102592906, 102599652, 102585121, 102587200, 102602024, 102602353, 102603659, 102589684, 102599650, 102604265, 102589451, 102583107, 102583433, 102605464, 102597085, 102598723, 102601040, 102584494, 102602918, 102591927, 102592934, 102595211, 102578973, 102599649, 102597738, 102602051, 102602975, 102593123, 102598382, 102600033, 102590689, 102599054, 102600687, 102600356, 102601722, 102599376, 102597414, 102598057, 102603110, 102606128, 102606460, 102579851, 102599465, 102603441, 102601385, 102589125, 102601652, 102604593, 102604161, 107058368, 107059168, 107059243, 107057662, 107058373, 107059140, 107059535, 107059138, 107057668, 102599478, 102585018, 102583926, 102584141, 102589498, 102581826, 102583366, 102577476, 102583816, 102591308